A KEGG organism pathway
Organism: Bacillus sp. 1NLA3E (Prokaryotes > Bacteria > Bacilli > Bacillus) (part 3 of 9)
Genes are placed on KEGG's reference pathway by orthology. The organism may not use every step.

Reaction sequence 18:
Step 5: Hydroxymethylbilane <=> Uroporphyrinogen III. Reaction R03165 (hemD, B1NLA3E_16795, B1NLA3E_10270), as in step 5 of reaction sequence 17.
Step 6: Uroporphyrinogen III <=> Precorrin 2. 2 S-Adenosyl-L-methionine + Uroporphyrinogen III <=> 2 S-Adenosyl-L-homocysteine + Precorrin 2 (R03194, EC 2.1.1.107). Catalysed by uroporphyrin-III C-methyltransferase: B1NLA3E_01950; uroporphyrinogen III methyltransferase / synthase: B1NLA3E_10270.
Step 7: Precorrin 2 <=> Sirohydrochlorin. Precorrin 2 + NAD+ <=> Sirohydrochlorin + NADH + H+ (R03947, EC 1.3.1.76). Catalysed by precorrin-2 dehydrogenase: B1NLA3E_10275.
Step 8: Sirohydrochlorin <=> Siroheme. Siroheme + 2 H+ <=> Fe2+ + Sirohydrochlorin (R02864, EC 4.99.1.4). Catalysed by sirohydrochlorin ferrochelatase: B1NLA3E_07935.

Reaction sequence 19:
Step 1: GTP <=> Formamidopyrimidine nucleoside triphosphate. Reaction R00428 (folE), as in step 1 of reaction sequence 4.
Step 2: Formamidopyrimidine nucleoside triphosphate <=> 2,5-Diaminopyrimidine nucleoside triphosphate. Reaction R05046 (folE), as in step 2 of reaction sequence 4.
Step 3: 2,5-Diaminopyrimidine nucleoside triphosphate <=> 2,5-Diamino-6-(5'-triphosphoryl-3',4'-trihydroxy-2'-oxopentyl)-amino-4-oxopyrimidine. Reaction R05048 (folE), as in step 3 of reaction sequence 4.
Step 4: 2,5-Diamino-6-(5'-triphosphoryl-3',4'-trihydroxy-2'-oxopentyl)-amino-4-oxopyrimidine <=> 7,8-Dihydroneopterin 3'-triphosphate. Reaction R04639 (folE), as in step 4 of reaction sequence 4.
Step 5: 7,8-Dihydroneopterin 3'-triphosphate <=> 6-Carboxy-5,6,7,8-tetrahydropterin. 7,8-Dihydroneopterin 3'-triphosphate + H2O <=> 6-Carboxy-5,6,7,8-tetrahydropterin + Acetaldehyde + Triphosphate (R09959, EC 4.1.2.50). Catalysed by 6-pyruvoyltetrahydropterin/6-carboxytetrahydropterin synthase: B1NLA3E_10170.
Step 6: 6-Carboxy-5,6,7,8-tetrahydropterin <=> 7-Carboxy-7-carbaguanine. 6-Carboxy-5,6,7,8-tetrahydropterin <=> 7-Carboxy-7-carbaguanine + Ammonia (R10002, EC 4.3.99.3). Catalysed by 7-carboxy-7-deazaguanine synthase: B1NLA3E_10175.
Step 7: 7-Carboxy-7-carbaguanine <=> 7-Cyano-7-carbaguanine. 2 ATP + Ammonia + 7-Carboxy-7-carbaguanine <=> 2 AMP + 2 Diphosphate + 7-Cyano-7-carbaguanine (R09978, EC 6.3.4.20). Catalysed by 7-cyano-7-deazaguanine synthase: B1NLA3E_10165.
Step 8: 7-Cyano-7-carbaguanine <=> 7-Aminomethyl-7-carbaguanine. 7-Aminomethyl-7-carbaguanine + 2 NADP+ <=> 7-Cyano-7-carbaguanine + 2 NADPH + 2 H+ (R07605, EC 1.7.1.13). Catalysed by 7-cyano-7-deazaguanine reductase: B1NLA3E_02255.

Reaction sequence 20:
Step 1: Phosphoenolpyruvate + D-Erythrose 4-phosphate <=> 2-Dehydro-3-deoxy-D-arabino-heptonate 7-phosphate. Phosphoenolpyruvate + D-Erythrose 4-phosphate + H2O <=> 2-Dehydro-3-deoxy-D-arabino-heptonate 7-phosphate + Orthophosphate (R01826, EC 2.5.1.54). Catalysed by 3-deoxy-7-phosphoheptulonate synthase / chorismate mutase: B1NLA3E_17435.
Step 2: 2-Dehydro-3-deoxy-D-arabino-heptonate 7-phosphate <=> 3-Dehydroquinate. 2-Dehydro-3-deoxy-D-arabino-heptonate 7-phosphate <=> 3-Dehydroquinate + Orthophosphate (R03083, EC 4.2.3.4). Catalysed by 3-dehydroquinate synthase: aroB (B1NLA3E_14790).
Step 3: 3-Dehydroquinate <=> 3-Dehydroshikimate. 3-Dehydroquinate <=> 3-Dehydroshikimate + H2O (R03084, EC 4.2.1.10). Catalysed by 3-dehydroquinate dehydratase I: aroD (B1NLA3E_05080).
Step 4: 3-Dehydroshikimate <=> Shikimate. Shikimate + NADP+ <=> 3-Dehydroshikimate + NADPH + H+ (R02413, EC 1.1.1.25). Catalysed by shikimate dehydrogenase: aroE (B1NLA3E_16280).
Step 5: Shikimate <=> Shikimate 3-phosphate. ATP + Shikimate <=> ADP + Shikimate 3-phosphate (R02412, EC 2.7.1.71). Catalysed by shikimate kinase: aroK (B1NLA3E_05075).
Step 6: Shikimate 3-phosphate <=> 5-O-(1-Carboxyvinyl)-3-phosphoshikimate. Phosphoenolpyruvate + Shikimate 3-phosphate <=> Orthophosphate + 5-O-(1-Carboxyvinyl)-3-phosphoshikimate (R03460, EC 2.5.1.19). Catalysed by 3-phosphoshikimate 1-carboxyvinyltransferase: B1NLA3E_14770.
Step 7: 5-O-(1-Carboxyvinyl)-3-phosphoshikimate <=> Chorismate. 5-O-(1-Carboxyvinyl)-3-phosphoshikimate <=> Chorismate + Orthophosphate (R01714, EC 4.2.3.5). Catalysed by chorismate synthase: B1NLA3E_14795.

Reaction sequence 21:
Step 1: D-Fructose 6-phosphate <=> D-Glucosamine 6-phosphate. L-Glutamine + D-Fructose 6-phosphate <=> L-Glutamate + D-Glucosamine 6-phosphate (R00768, EC 2.6.1.16). Catalysed by glutamine---fructose-6-phosphate transaminase (isomerizing): B1NLA3E_00800.
Step 2: D-Glucosamine 6-phosphate <=> alpha-D-Glucosamine 1-phosphate. alpha-D-Glucosamine 1-phosphate <=> D-Glucosamine 6-phosphate (R02060, EC 5.4.2.10). Catalysed by phosphoglucosamine mutase: glmM (B1NLA3E_00795).
Step 3: alpha-D-Glucosamine 1-phosphate <=> N-Acetyl-alpha-D-glucosamine 1-phosphate. Acetyl-CoA + alpha-D-Glucosamine 1-phosphate <=> CoA + N-Acetyl-alpha-D-glucosamine 1-phosphate (R05332, EC 2.3.1.157). Catalysed by bifunctional UDP-N-acetylglucosamine pyrophosphorylase / glucosamine-1-phosphate N-acetyltransferase: glmU (B1NLA3E_00235).
Step 4: N-Acetyl-alpha-D-glucosamine 1-phosphate <=> UDP-N-acetyl-alpha-D-glucosamine. UTP + N-Acetyl-alpha-D-glucosamine 1-phosphate <=> Diphosphate + UDP-N-acetyl-alpha-D-glucosamine (R00416, EC 2.7.7.23). Catalysed by bifunctional UDP-N-acetylglucosamine pyrophosphorylase / glucosamine-1-phosphate N-acetyltransferase: glmU.
Step 5: UDP-N-acetyl-alpha-D-glucosamine <=> UDP-N-acetyl-3-(1-carboxyvinyl)-D-glucosamine. Phosphoenolpyruvate + UDP-N-acetyl-alpha-D-glucosamine <=> UDP-N-acetyl-3-(1-carboxyvinyl)-D-glucosamine + Orthophosphate (R00660, EC 2.5.1.7). Catalysed by UDP-N-acetylglucosamine 1-carboxyvinyltransferase: B1NLA3E_21325, B1NLA3E_21600.
Step 6: UDP-N-acetyl-3-(1-carboxyvinyl)-D-glucosamine <=> UDP-N-acetylmuramate. UDP-N-acetylmuramate + NAD+ <=> UDP-N-acetyl-3-(1-carboxyvinyl)-D-glucosamine + NADH + H+ (R03191, EC 1.3.1.98). Catalysed by UDP-N-acetylmuramate dehydrogenase: murB (B1NLA3E_06115). Alternatively: UDP-N-acetylmuramate + NADP+ <=> UDP-N-acetyl-3-(1-carboxyvinyl)-D-glucosamine + NADPH + H+ (R03192, EC 1.3.1.98). Catalysed by UDP-N-acetylmuramate dehydrogenase: murB.

Reaction sequence 22:
Step 1: Chorismate <=> Anthranilate. Chorismate + Ammonia <=> Anthranilate + Pyruvate + H2O (R00985, EC 4.1.3.27). Catalysed by anthranilate synthase component I: B1NLA3E_13005; anthranilate synthase component II: B1NLA3E_13000. Alternatively: Chorismate + L-Glutamine <=> Anthranilate + Pyruvate + L-Glutamate (R00986, EC 4.1.3.27). Catalysed by anthranilate synthase component I: B1NLA3E_13005; anthranilate synthase component II: B1NLA3E_13000.
Step 2: Anthranilate <=> N-(5-Phospho-D-ribosyl)anthranilate. N-(5-Phospho-D-ribosyl)anthranilate + Diphosphate <=> Anthranilate + 5-Phospho-alpha-D-ribose 1-diphosphate (R01073, EC 2.4.2.18). Catalysed by anthranilate phosphoribosyltransferase: trpD (B1NLA3E_12995).
Step 3: N-(5-Phospho-D-ribosyl)anthranilate <=> 1-(2-Carboxyphenylamino)-1-deoxy-D-ribulose 5-phosphate (R03509, EC 5.3.1.24). Catalysed by phosphoribosylanthranilate isomerase: B1NLA3E_12985.
Step 4: 1-(2-Carboxyphenylamino)-1-deoxy-D-ribulose 5-phosphate <=> Indoleglycerol phosphate. 1-(2-Carboxyphenylamino)-1-deoxy-D-ribulose 5-phosphate <=> Indoleglycerol phosphate + CO2 + H2O (R03508, EC 4.1.1.48). Catalysed by indole-3-glycerol phosphate synthase: B1NLA3E_12990.
Step 5: Indoleglycerol phosphate <=> L-Tryptophan. L-Serine + Indoleglycerol phosphate <=> L-Tryptophan + D-Glyceraldehyde 3-phosphate + H2O (R02722, EC 4.2.1.20). Catalysed by tryptophan synthase alpha chain: trpA (B1NLA3E_12975); tryptophan synthase beta chain: B1NLA3E_12650, B1NLA3E_12980.

Reaction sequence 23:
Step 1: L-Glutamate <=> N-Acetyl-L-glutamate. Acetyl-CoA + L-Glutamate <=> CoA + N-Acetyl-L-glutamate (R00259, EC 2.3.1.1). Catalysed by amino-acid N-acetyltransferase: B1NLA3E_12140; glutamate N-acetyltransferase / amino-acid N-acetyltransferase: argJ (B1NLA3E_04695).
Step 2: N-Acetyl-L-glutamate <=> N-Acetyl-L-glutamate 5-phosphate. ATP + N-Acetyl-L-glutamate <=> ADP + N-Acetyl-L-glutamate 5-phosphate (R02649, EC 2.7.2.8). Catalysed by acetylglutamate kinase: B1NLA3E_04700.
Step 3: N-Acetyl-L-glutamate 5-phosphate <=> N-Acetyl-L-glutamate 5-semialdehyde. N-Acetyl-L-glutamate 5-semialdehyde + Orthophosphate + NADP+ <=> N-Acetyl-L-glutamate 5-phosphate + NADPH + H+ (R03443, EC 1.2.1.38). Catalysed by N-acetyl-gamma-glutamyl-phosphate reductase: argC (B1NLA3E_04690).
Step 4: N-Acetyl-L-glutamate 5-semialdehyde <=> N-Acetylornithine. N-Acetylornithine + 2-Oxoglutarate <=> N-Acetyl-L-glutamate 5-semialdehyde + L-Glutamate (R02283, EC 2.6.1.11). Catalysed by acetylornithine/N-succinyldiaminopimelate aminotransferase: argD (B1NLA3E_04705).
Step 5: N-Acetylornithine <=> L-Ornithine. N-Acetylornithine + H2O <=> Acetate + L-Ornithine (R00669, EC 3.5.1.16). Catalysed by acetylornithine deacetylase: B1NLA3E_14070. Alternatively: N-Acetylornithine + L-Glutamate <=> L-Ornithine + N-Acetyl-L-glutamate (R02282, EC 2.3.1.35). Catalysed by glutamate N-acetyltransferase / amino-acid N-acetyltransferase: argJ.

Reaction sequence 24:
Step 1: Acetyl-CoA + Oxaloacetate <=> Citrate. Reaction R00351 (B1NLA3E_17155), as in step 1 of reaction sequence 2.
Step 2: Citrate <=> cis-Aconitate. Reaction R01325 (B1NLA3E_10615), as in step 2 of reaction sequence 2.
Step 3: cis-Aconitate <=> Isocitrate. Reaction R01900 (B1NLA3E_10615), as in step 2 of reaction sequence 2.
Step 4: Isocitrate <=> Glyoxylate. Isocitrate <=> Succinate + Glyoxylate (R00479, EC 4.1.3.1). Catalysed by isocitrate/methylisocitrate lyase: B1NLA3E_01645.
Step 5: Acetyl-CoA + Glyoxylate <=> (S)-Malate. (S)-Malate + CoA <=> Acetyl-CoA + H2O + Glyoxylate (R00472, EC 2.3.3.9). Catalysed by malate synthase: B1NLA3E_12485.
Step 6: (S)-Malate <=> Oxaloacetate. Reaction R00342 (B1NLA3E_17145), as in step 10 of reaction sequence 2.

Reaction sequence 25:
Step 1: L-Methionine <=> S-Adenosyl-L-methionine. Orthophosphate + Diphosphate + S-Adenosyl-L-methionine <=> ATP + L-Methionine + H2O (R00177, EC 2.5.1.6). Catalysed by S-adenosylmethionine synthetase: B1NLA3E_17740.
Step 2: S-Adenosyl-L-methionine <=> S-Adenosyl-L-homocysteine (R10404, EC 2.1.1.-). Catalysed by putative AdoMet-dependent methyltransferase: B1NLA3E_16335.
Step 3: S-Adenosyl-L-homocysteine <=> S-Ribosyl-L-homocysteine. S-Adenosyl-L-homocysteine + H2O <=> S-Ribosyl-L-homocysteine + Adenine (R00194, EC 3.2.2.9). Catalysed by adenosylhomocysteine nucleosidase: B1NLA3E_16330.
Step 4: S-Ribosyl-L-homocysteine <=> L-Homocysteine. S-Ribosyl-L-homocysteine <=> (S)-4,5-Dihydroxypentane-2,3-dione + L-Homocysteine (R01291, EC 4.4.1.21). Catalysed by S-ribosylhomocysteine lyase: B1NLA3E_17805.
Step 5: L-Homocysteine <=> L-Cystathionine. O-Acetyl-L-serine + L-Homocysteine <=> L-Cystathionine + Acetate (R10305, EC 2.5.1.134). Catalysed by cystathionine beta-synthase (O-acetyl-L-serine): B1NLA3E_16325.
Step 6: L-Cystathionine <=> L-Cysteine. L-Cystathionine + H2O <=> L-Cysteine + Ammonia + 2-Oxobutanoate (R01001, EC 4.4.1.1). Catalysed by cystathionine gamma-lyase / homocysteine desulfhydrase: B1NLA3E_16320.

Reaction sequence 26 (genes listed for only part of it):
Step 1: AMP <=> IMP. Reaction R00181. No gene is listed for this step.
Step 2: IMP <=> Inosine. IMP + H2O <=> Inosine + Orthophosphate (R01126, EC 3.1.3.5). Catalysed by 5'-nucleotidase: B1NLA3E_09110; 5'/3'-nucleotidase: B1NLA3E_01470.
Step 3: From the substrate of step 1: AMP <=> Adenosine. AMP + H2O <=> Adenosine + Orthophosphate (R00183, EC 3.1.3.5). Catalysed by 5'-nucleotidase: B1NLA3E_09110; 5'/3'-nucleotidase: B1NLA3E_01470.
Step 4: Adenosine <=> Inosine. Adenosine + H2O <=> Inosine + Ammonia (R01560, EC 3.5.4.4). Catalysed by purine-nucleoside/S-methyl-5'-thioadenosine phosphorylase / adenosine deaminase: B1NLA3E_06175.
Step 5: Inosine <=> Hypoxanthine. Inosine + Orthophosphate <=> Hypoxanthine + alpha-D-Ribose 1-phosphate (R01863, EC 2.4.2.1). Catalysed by purine-nucleoside phosphorylase: B1NLA3E_15155; purine-nucleoside phosphorylase: deoD (B1NLA3E_13175); purine-nucleoside/S-methyl-5'-thioadenosine phosphorylase / adenosine deaminase: B1NLA3E_06175; purine/pyrimidine-nucleoside phosphorylase: B1NLA3E_10465.
Step 6: Hypoxanthine <=> Xanthine. Hypoxanthine + NAD+ + H2O <=> Xanthine + NADH + H+ (R01768, EC 1.17.1.4). Catalysed by xanthine dehydrogenase molybdenum-binding subunit: B1NLA3E_12625; xanthine dehydrogenase FAD-binding subunit: B1NLA3E_12630; xanthine dehydrogenase iron-sulfur-binding subunit: B1NLA3E_12620.
Step 7: Xanthine <=> Urate. Xanthine + NAD+ + H2O <=> Urate + NADH + H+ (R02103, EC 1.17.1.4). Catalysed by xanthine dehydrogenase molybdenum-binding subunit: B1NLA3E_12625; xanthine dehydrogenase FAD-binding subunit: B1NLA3E_12630; xanthine dehydrogenase iron-sulfur-binding subunit: B1NLA3E_12620.

Reaction sequence 27:
Step 1: IMP <=> Xanthosine 5'-phosphate. IMP + NAD+ + H2O <=> Xanthosine 5'-phosphate + NADH + H+ (R01130, EC 1.1.1.205). Catalysed by IMP dehydrogenase: B1NLA3E_00045.
Step 2: Xanthosine 5'-phosphate <=> GMP. ATP + Xanthosine 5'-phosphate + Ammonia <=> AMP + Diphosphate + GMP (R01230, EC 6.3.5.2). Catalysed by GMP synthase (glutamine-hydrolysing): guaA (B1NLA3E_01515). Alternatively: ATP + Xanthosine 5'-phosphate + L-Glutamine + H2O <=> AMP + Diphosphate + GMP + L-Glutamate (R01231, EC 6.3.5.2). Catalysed by GMP synthase (glutamine-hydrolysing): guaA.
Step 3: GMP <=> GDP. ATP + GMP <=> ADP + GDP (R00332, EC 2.7.4.8). Catalysed by guanylate kinase: gmk (B1NLA3E_06300).
Step 4: GDP <=> GTP. ATP + GDP <=> ADP + GTP (R00330, EC 2.7.4.6). Catalysed by nucleoside-diphosphate kinase: B1NLA3E_14800.

Reaction sequence 28:
Step 1: UMP <=> UDP. ATP + UMP <=> ADP + UDP (R00158, EC 2.7.4.22). Catalysed by uridylate kinase: pyrH (B1NLA3E_06580).
Step 2: UDP <=> UTP. ATP + UDP <=> ADP + UTP (R00156, EC 2.7.4.6). Catalysed by nucleoside-diphosphate kinase: B1NLA3E_14800.
Step 3: UTP <=> CTP. ATP + UTP + Ammonia <=> ADP + Orthophosphate + CTP (R00571, EC 6.3.4.2). Catalysed by CTP synthase: pyrG (B1NLA3E_21625). Alternatively: ATP + UTP + L-Glutamine + H2O <=> ADP + Orthophosphate + CTP + L-Glutamate (R00573, EC 6.3.4.2). Catalysed by CTP synthase: pyrG.
Step 4: CTP <=> CDP. ATP + CDP <=> ADP + CTP (R00570, EC 2.7.4.6). Catalysed by nucleoside-diphosphate kinase: B1NLA3E_14800.

Reaction sequence 29:
Step 1: L-Aspartate <=> Iminoaspartate. L-Aspartate + Oxygen <=> Iminoaspartate + Hydrogen peroxide (R00481, EC 1.4.3.16). Catalysed by L-aspartate oxidase: B1NLA3E_12510.
Step 2: Iminoaspartate <=> Quinolinate. Quinolinate + 2 H2O + Orthophosphate <=> Iminoaspartate + Glycerone phosphate (R04292, EC 2.5.1.72). Catalysed by quinolinate synthase: B1NLA3E_12500.
Step 3: Quinolinate <=> Nicotinate D-ribonucleotide. Nicotinate D-ribonucleotide + Diphosphate + CO2 <=> Quinolinate + 5-Phospho-alpha-D-ribose 1-diphosphate (R03348, EC 2.4.2.19). Catalysed by nicotinate-nucleotide pyrophosphorylase (carboxylating): B1NLA3E_12505.
Step 4: Nicotinate D-ribonucleotide <=> Deamino-NAD+. ATP + Nicotinate D-ribonucleotide <=> Diphosphate + Deamino-NAD+ (R03005, EC 2.7.7.18). Catalysed by nicotinate-nucleotide adenylyltransferase: nadD (B1NLA3E_16270).
Step 5: Deamino-NAD+ <=> NAD+. ATP + Deamino-NAD+ + Ammonia <=> AMP + Diphosphate + NAD+ (R00189, EC 6.3.1.5). Catalysed by NAD+ synthase: B1NLA3E_16590.

Reaction sequence 30:
Step 1: L-Valine <=> 3-Methyl-2-oxobutanoic acid. Reaction R01214 (B1NLA3E_12665), as in step 5 of reaction sequence 7.
Step 2: 3-Methyl-2-oxobutanoic acid <=> 2-Dehydropantoate. 5,10-Methylenetetrahydrofolate + 3-Methyl-2-oxobutanoic acid + H2O <=> Tetrahydrofolate + 2-Dehydropantoate (R01226, EC 2.1.2.11). Catalysed by 3-methyl-2-oxobutanoate hydroxymethyltransferase: panB (B1NLA3E_14675).
Step 3: 2-Dehydropantoate <=> (R)-Pantoate. (R)-Pantoate + NADP+ <=> 2-Dehydropantoate + NADPH + H+ (R02472, EC 1.1.1.169). Catalysed by 2-dehydropantoate 2-reductase: B1NLA3E_02065, B1NLA3E_06045.
Step 4: New starting compound: L-Aspartate <=> beta-Alanine. L-Aspartate <=> beta-Alanine + CO2 (R00489, EC 4.1.1.11). Catalysed by aspartate 1-decarboxylase: B1NLA3E_14665.
Step 5: (R)-Pantoate + beta-Alanine <=> Pantothenate. ATP + (R)-Pantoate + beta-Alanine <=> AMP + Diphosphate + Pantothenate (R02473, EC 6.3.2.1). Catalysed by pantoate--beta-alanine ligase: panC (B1NLA3E_14670).

Reaction sequence 31:
Step 1: Pantothenate <=> D-4'-Phosphopantothenate. ATP + Pantothenate <=> ADP + D-4'-Phosphopantothenate (R03018, EC 2.7.1.33). Catalysed by type III pantothenate kinase: B1NLA3E_00330.
Step 2: D-4'-Phosphopantothenate <=> (R)-4'-Phosphopantothenoyl-L-cysteine. CTP + D-4'-Phosphopantothenate + L-Cysteine <=> CMP + Diphosphate + (R)-4'-Phosphopantothenoyl-L-cysteine (R04231, EC 6.3.2.5). Catalysed by phosphopantothenoylcysteine decarboxylase / phosphopantothenate---cysteine ligase: B1NLA3E_06310.
Step 3: (R)-4'-Phosphopantothenoyl-L-cysteine <=> Pantetheine 4'-phosphate. (R)-4'-Phosphopantothenoyl-L-cysteine <=> Pantetheine 4'-phosphate + CO2 (R03269, EC 4.1.1.36). Catalysed by phosphopantothenoylcysteine decarboxylase / phosphopantothenate---cysteine ligase: B1NLA3E_06310.
Step 4: Pantetheine 4'-phosphate <=> Dephospho-CoA. ATP + Pantetheine 4'-phosphate <=> Diphosphate + Dephospho-CoA (R03035, EC 2.7.7.3). Catalysed by pantetheine-phosphate adenylyltransferase: coaD (B1NLA3E_05995).
Step 5: Dephospho-CoA <=> CoA. ATP + Dephospho-CoA <=> ADP + CoA (R00130, EC 2.7.1.24). Catalysed by dephospho-CoA kinase: coaE (B1NLA3E_17115).

Reaction sequence 32 (genes listed for only part of it):
Step 1: Pimeloyl-[acyl-carrier protein] <=> 8-Amino-7-oxononanoate. Pimeloyl-[acyl-carrier protein] + L-Alanine <=> 8-Amino-7-oxononanoate + Acyl-carrier protein + CO2 (R10124, EC 2.3.1.47). Catalysed by 8-amino-7-oxononanoate synthase: B1NLA3E_09020.
Step 2: New starting compound: Pimeloyl-CoA <=> 8-Amino-7-oxononanoate. Pimeloyl-CoA + L-Alanine <=> 8-Amino-7-oxononanoate + CoA + CO2 (R03210, EC 2.3.1.47). Catalysed by 8-amino-7-oxononanoate synthase: B1NLA3E_09020.
Step 3: 8-Amino-7-oxononanoate <=> 7,8-Diaminononanoate. Reaction R03231. No gene is listed for this step.
  Alternative to step 3: 8-Amino-7-oxononanoate <=> 7,8-Diaminononanoate. L-Lysine + 8-Amino-7-oxononanoate <=> L-2-Aminoadipate 6-semialdehyde + 7,8-Diaminononanoate (R10699, EC 2.6.1.105). Catalysed by lysine---8-amino-7-oxononanoate aminotransferase: B1NLA3E_02730.
Step 4: 7,8-Diaminononanoate <=> Dethiobiotin. ATP + 7,8-Diaminononanoate + CO2 <=> ADP + Orthophosphate + Dethiobiotin (R03182, EC 6.3.3.3). Catalysed by dethiobiotin synthetase: B1NLA3E_02725.
Step 5: Dethiobiotin <=> Biotin. Dethiobiotin + Sulfur donor + 2 S-Adenosyl-L-methionine + 2 e- + 2 H+ <=> Biotin + 2 L-Methionine + 2 5'-Deoxyadenosine (R01078, EC 2.8.1.6). Catalysed by biotin synthase: B1NLA3E_10115.

Reaction sequence 33:
Step 1: D-Galacturonate <=> D-Tagaturonate (R01983, EC 5.3.1.12). Catalysed by glucuronate isomerase: B1NLA3E_20985.
Step 2: D-Tagaturonate <=> D-Altronate. D-Altronate + NAD+ <=> D-Tagaturonate + NADH + H+ (R02555, EC 1.1.1.58). Catalysed by tagaturonate reductase: B1NLA3E_20995.
Step 3: D-Altronate <=> 2-Dehydro-3-deoxy-D-gluconate. D-Altronate <=> 2-Dehydro-3-deoxy-D-gluconate + H2O (R01540, EC 4.2.1.7). Catalysed by altronate hydrolase: B1NLA3E_21000.
Step 4: 2-Dehydro-3-deoxy-D-gluconate <=> 2-Dehydro-3-deoxy-6-phospho-D-gluconate. ATP + 2-Dehydro-3-deoxy-D-gluconate <=> ADP + 2-Dehydro-3-deoxy-6-phospho-D-gluconate (R01541, EC 2.7.1.45). Catalysed by 2-dehydro-3-deoxygluconokinase: B1NLA3E_20430, B1NLA3E_21010.
Step 5: 2-Dehydro-3-deoxy-6-phospho-D-gluconate <=> Pyruvate + D-Glyceraldehyde 3-phosphate. 2-Dehydro-3-deoxy-6-phospho-D-gluconate <=> D-Glyceraldehyde 3-phosphate + Pyruvate (R05605, EC 4.1.2.14). Catalysed by 2-dehydro-3-deoxyphosphogluconate aldolase / (4S)-4-hydroxy-2-oxoglutarate aldolase: B1NLA3E_20440, B1NLA3E_21005.

Reaction sequence 34:
Step 1: UDP-N-acetyl-alpha-D-glucosamine <=> UDP-N-acetyl-2-amino-2-deoxy-D-glucuronate. UDP-N-acetyl-alpha-D-glucosamine + 2 NAD+ + H2O <=> UDP-N-acetyl-2-amino-2-deoxy-D-glucuronate + 2 NADH + 2 H+ (R00421, EC 1.1.1.136). Catalysed by UDP-N-acetyl-D-glucosamine dehydrogenase: B1NLA3E_05020, B1NLA3E_20890.
Step 2: UDP-N-acetyl-2-amino-2-deoxy-D-glucuronate <=> UDP-2-acetamido-2-deoxy-alpha-D-ribo-hex-3-uluronate. UDP-N-acetyl-2-amino-2-deoxy-D-glucuronate + NAD+ <=> UDP-2-acetamido-2-deoxy-alpha-D-ribo-hex-3-uluronate + NADH + H+ (R10140, EC 1.1.1.335). Catalysed by UDP-N-acetyl-2-amino-2-deoxyglucuronate dehydrogenase: B1NLA3E_20885.
Step 3: UDP-2-acetamido-2-deoxy-alpha-D-ribo-hex-3-uluronate <=> UDP-2-acetamido-3-amino-2,3-dideoxy-alpha-D-glucuronate. UDP-2-acetamido-2-deoxy-alpha-D-ribo-hex-3-uluronate + L-Glutamate <=> UDP-2-acetamido-3-amino-2,3-dideoxy-alpha-D-glucuronate + 2-Oxoglutarate (R10141, EC 2.6.1.98). Catalysed by UDP-2-acetamido-2-deoxy-ribo-hexuluronate aminotransferase: B1NLA3E_20875.
Step 4: UDP-2-acetamido-3-amino-2,3-dideoxy-alpha-D-glucuronate <=> UDP-2,3-diacetamido-2,3-dideoxy-alpha-D-glucuronate. Acetyl-CoA + UDP-2-acetamido-3-amino-2,3-dideoxy-alpha-D-glucuronate <=> CoA + UDP-2,3-diacetamido-2,3-dideoxy-alpha-D-glucuronate (R10100, EC 2.3.1.201). Catalysed by UDP-2-acetamido-3-amino-2,3-dideoxy-glucuronate N-acetyltransferase: B1NLA3E_20880.
Step 5: UDP-2,3-diacetamido-2,3-dideoxy-alpha-D-glucuronate <=> UDP-2,3-diacetamido-2,3-dideoxy-alpha-D-mannuronate (R09600, EC 5.1.3.23). Catalysed by UDP-GlcNAc3NAcA epimerase: B1NLA3E_20895.

Reaction sequence 35 (genes listed for only part of it):
Step 1: Uracil <=> 5,6-Dihydrouracil. Reaction R00978 or R00977. No gene is listed for this step.
Step 2: 5,6-Dihydrouracil <=> 3-Ureidopropionate. 5,6-Dihydrouracil + H2O <=> 3-Ureidopropionate (R02269, EC 3.5.2.2). Catalysed by dihydropyrimidinase: B1NLA3E_11165.
Step 3: 3-Ureidopropionate <=> beta-Alanine. 3-Ureidopropionate + H2O <=> beta-Alanine + CO2 + Ammonia (R00905, EC 3.5.1.6). Catalysed by beta-ureidopropionase / N-carbamoyl-L-amino-acid hydrolase: B1NLA3E_11180, B1NLA3E_12600.
Step 4: New starting compound: Thymine <=> (R)-5,6-Dihydrothymine. Reaction R01415 or R11026. No gene is listed for this step.
Step 5: (R)-5,6-Dihydrothymine <=> (R)-3-Ureidoisobutyrate. (R)-5,6-Dihydrothymine + H2O <=> (R)-3-Ureidoisobutyrate (R03055, EC 3.5.2.2). Catalysed by dihydropyrimidinase: B1NLA3E_11165.
Step 6: (R)-3-Ureidoisobutyrate <=> (R)-3-Amino-2-methylpropanoate. (R)-3-Ureidoisobutyrate + H2O <=> (R)-3-Amino-2-methylpropanoate + CO2 + Ammonia (R04666, EC 3.5.1.6). Catalysed by beta-ureidopropionase / N-carbamoyl-L-amino-acid hydrolase: B1NLA3E_11180, B1NLA3E_12600.

Reaction sequence 36:
Step 1: IMP <=> N6-(1,2-Dicarboxyethyl)-AMP. GTP + IMP + L-Aspartate <=> GDP + Orthophosphate + N6-(1,2-Dicarboxyethyl)-AMP (R01135, EC 6.3.4.4). Catalysed by adenylosuccinate synthase: B1NLA3E_22165.
Step 2: N6-(1,2-Dicarboxyethyl)-AMP <=> AMP. N6-(1,2-Dicarboxyethyl)-AMP <=> Fumarate + AMP (R01083, EC 4.3.2.2). Catalysed by adenylosuccinate lyase: B1NLA3E_01550.
Step 3: AMP <=> ADP. ATP + AMP <=> 2 ADP (R00127, EC 2.7.4.3). Catalysed by adenylate kinase: adk (B1NLA3E_00645).
Step 4: ADP <=> ATP. ATP + NDP <=> ADP + Nucleoside triphosphate (R00331, EC 2.7.4.6). Catalysed by nucleoside-diphosphate kinase: B1NLA3E_14800.

Reaction sequence 37:
Step 1: L-Arginine <=> Agmatine. L-Arginine <=> Agmatine + CO2 (R00566, EC 4.1.1.19). Catalysed by arginine decarboxylase: B1NLA3E_05765.
Step 2: Agmatine <=> Putrescine. Agmatine + H2O <=> Putrescine + Urea (R01157, EC 3.5.3.11). Catalysed by agmatinase: B1NLA3E_21705.
Step 3: New starting compound: S-Adenosyl-L-methionine <=> S-Adenosylmethioninamine. S-Adenosyl-L-methionine + H+ <=> S-Adenosylmethioninamine + CO2 (R00178, EC 4.1.1.50). Catalysed by S-adenosylmethionine decarboxylase: B1NLA3E_12305.
Step 4: S-Adenosylmethioninamine + Putrescine <=> Spermidine. S-Adenosylmethioninamine + Putrescine <=> 5'-Methylthioadenosine + Spermidine (R01920, EC 2.5.1.16). Catalysed by spermidine synthase: B1NLA3E_03285, speE (B1NLA3E_10735), B1NLA3E_21710.

Reaction sequence 38:
Step 1: Tetrahydrofolate <=> 5,10-Methylenetetrahydrofolate. 5,10-Methylenetetrahydrofolate + Glycine + H2O <=> Tetrahydrofolate + L-Serine (R00945, EC 2.1.2.1). Catalysed by glycine hydroxymethyltransferase: glyA (B1NLA3E_21500).
Step 2: 5,10-Methylenetetrahydrofolate <=> 5,10-Methenyltetrahydrofolate. 5,10-Methylenetetrahydrofolate + NADP+ <=> 5,10-Methenyltetrahydrofolate + NADPH (R01220, EC 1.5.1.5). Catalysed by methylenetetrahydrofolate dehydrogenase (NADP+) / methenyltetrahydrofolate cyclohydrolase: B1NLA3E_15455.
Step 3: 5,10-Methenyltetrahydrofolate <=> 10-Formyltetrahydrofolate. 5,10-Methenyltetrahydrofolate + H2O <=> 10-Formyltetrahydrofolate + H+ (R01655, EC 3.5.4.9). Catalysed by methylenetetrahydrofolate dehydrogenase (NADP+) / methenyltetrahydrofolate cyclohydrolase: B1NLA3E_15455.
Step 4: 10-Formyltetrahydrofolate <=> Tetrahydrofolate. Tetrahydrofolate + Formate + ATP <=> ADP + Orthophosphate + 10-Formyltetrahydrofolate (R00943, EC 6.3.4.3). Catalysed by formate--tetrahydrofolate ligase: B1NLA3E_14375.

Reaction sequence 39 (genes listed for only part of it):
Step 1: L-Histidine <=> Urocanate. L-Histidine <=> Urocanate + Ammonia (R01168, EC 4.3.1.3). Catalysed by histidine ammonia-lyase: B1NLA3E_10880.
Step 2: Urocanate <=> 4-Imidazolone-5-propanoate. 4-Imidazolone-5-propanoate <=> Urocanate + H2O (R02914, EC 4.2.1.49). Catalysed by urocanate hydratase: B1NLA3E_10875.
Step 3: 4-Imidazolone-5-propanoate <=> N-Formimino-L-glutamate. 4-Imidazolone-5-propanoate + H2O <=> N-Formimino-L-glutamate (R02288, EC 3.5.2.7). Catalysed by imidazolonepropionase: B1NLA3E_10870.
Step 4: N-Formimino-L-glutamate <=> N-Formyl-L-glutamate. Reaction R02286. No gene is listed for this step.
Step 5: N-Formyl-L-glutamate <=> L-Glutamate. Reaction R00525. No gene is listed for this step.
  Alternative to steps 4-5: N-Formimino-L-glutamate <=> L-Glutamate. N-Formimino-L-glutamate + H2O <=> L-Glutamate + Formamide (R02285, EC 3.5.3.8). Catalysed by formiminoglutamase: B1NLA3E_10865.

Reaction sequence 40:
Step 1: Sulfate <=> Adenylyl sulfate. ATP + Sulfate <=> Diphosphate + Adenylyl sulfate (R00529, EC 2.7.7.4). Catalysed by sulfate adenylyltransferase: sat (B1NLA3E_03520), sat (B1NLA3E_07915).
Step 2: Adenylyl sulfate <=> 3'-Phosphoadenylyl sulfate. ATP + Adenylyl sulfate <=> ADP + 3'-Phosphoadenylyl sulfate (R00509, EC 2.7.1.25). Catalysed by adenylylsulfate kinase: B1NLA3E_03525, B1NLA3E_07920.
Step 3: 3'-Phosphoadenylyl sulfate <=> Sulfite. Thioredoxin + 3'-Phosphoadenylyl sulfate <=> Thioredoxin disulfide + Sulfite + Adenosine 3',5'-bisphosphate (R02021, EC 1.8.4.8). Catalysed by phosphoadenosine phosphosulfate reductase: B1NLA3E_03515, B1NLA3E_07905.
Step 4: Sulfite <=> Hydrogen sulfide. Hydrogen sulfide + 3 NADP+ + 3 H2O <=> Sulfite + 3 NADPH + 3 H+ (R00858, EC 1.8.1.2). Catalysed by sulfite reductase (NADPH) flavoprotein alpha-component: B1NLA3E_07125, B1NLA3E_08545; sulfite reductase (NADPH) hemoprotein beta-component: B1NLA3E_08550.

The pathway described above: Metabolic pathways - Bacillus sp. 1NLA3E
KEGG pathway baci01100
